Cardiolipin Biosynthesis CL(15:1(9Z)/15:1(9Z)/15:1(11Z)/15:1(9Z)) (PW012210)

Organism: Saccharomyces cerevisiae S288C
Source: YMDB

Reactions of these enzymes among the pathway's metabolites
1. PA(15:1(9Z)/15:1(9Z)) + Hydrogen Ion + Cytidine triphosphate => Pyrophosphate + CDP-DG(15:1(9Z)/15:1(9Z)); enzyme: Phosphatidate cytidylyltransferase (CDS1), Phosphatidate cytidylyltransferase, mitochondrial (TAM41)
2. CDP-DG(15:1(9Z)/15:1(9Z)) + Glycerol 3-phosphate => PGP(15:1(9Z)/15:1(9Z)) + Hydrogen Ion + Cytidine monophosphate; enzyme: CDP-diacylglycerol--glycerol-3-phosphate 3-phosphatidyltransferase (PGS1)
3. PGP(15:1(9Z)/15:1(9Z)) + Water => Phosphate + PG(15:1(9Z)/15:1(9Z)); enzyme: Phosphatidylglycerophosphatase GEP4, mitochondrial (GEP4)
4. PG(15:1(9Z)/15:1(9Z)) + CDP-DG(15:1(11Z)/15:1(9Z)) => Cytidine monophosphate + Hydrogen Ion + CL(15:1(9Z)/15:1(9Z)/15:1(11Z)/15:1(9Z)); enzyme: Cardiolipin synthase (CRD1)
5. CL(15:1(9Z)/15:1(9Z)/15:1(11Z)/15:1(9Z)) => 1-MLCL(0:0/16:0/16:0/16:0); enzyme: Cld1p (N1P9W4)
6. 2-MLCL(16:0/16:0/16:0/0:0) => CL(15:1(9Z)/15:1(9Z)/15:1(11Z)/15:1(9Z)); enzyme: Taz1p (N1NWI7)

Proteins
Probable 1-acyl-sn-glycerol-3-phosphate acyltransferase (SLC1, YDL052C, P33333); Glycerol-3-phosphate O-acyltransferase 1 (GPT1, YBL011W, P32784); Glycerol-3-phosphate O-acyltransferase 2 (GPT2, YKR067W, P36148); Lysophospholipid acyltransferase (ALE1, YOR175C, Q08548); CDP-diacylglycerol--glycerol-3-phosphate 3-phosphatidyltransferase (PGS1, YCL004W, P25578); Phosphatidate cytidylyltransferase (CDS1, YBR029C, P38221); Cardiolipin synthase (CRD1, YDL142C, Q07560); Lipase 5 (TGL5, YOR081C, Q12043); Lipase 4 (TGL4, YKR089C, P36165); Phosphatidylglycerophosphatase GEP4, mitochondrial (GEP4, YHR100C, P38812); Taz1p (N1NWI7); Cld1p (N1P9W4); Mitochondrial distribution and morphology protein 35 (MDM35, YKL053C-A, O60200); Mitochondrial distribution and morphology protein 10 (MDM10, YAL010C, P18409); Maintenance of mitochondrial morphology protein 1 (MMM1, YLL006W, P41800); Mitochondrial distribution and morphology protein 34 (MDM34, YGL219C, P53083); Phosphatidate cytidylyltransferase, mitochondrial (TAM41, YGR046W, P53230); Protein UPS1, mitochondrial (UPS1, YLR193C, Q05776); Lysophosphatidic acid:oleoyl-CoA acyltransferase 1 (LOA1, YPR139C, Q06508); Mitochondrial distribution and morphology protein 12 (MDM12, YOL009C, Q92328)

Metabolites
Coenzyme A; Glycerol 3-phosphate; Pyrophosphate; LPA(16:0/0:0); Cytidine triphosphate; Palmityl-CoA; Dihydroxyacetone phosphate; Cytidine monophosphate; NADPH; NADP; hexadec-2-enoyl-CoA; palmitoyl-CoA; hydron; water; phosphate; PA(16:0/16:1(9Z)); CL(15:1(9Z)/15:1(9Z)/15:1(11Z)/15:1(9Z)); 1-MLCL(0:0/16:0/16:0/16:0); 2-MLCL(16:0/16:0/16:0/0:0); CDP-DG(15:1(11Z)/15:1(9Z)); CDP-DG(15:1(9Z)/15:1(9Z)); PA(15:1(9Z)/15:1(9Z)); PGP(15:1(9Z)/15:1(9Z)); PG(15:1(9Z)/15:1(9Z)); Glycerone phosphate